One carbon pool by folate - Chlamydia psittaci 01DC12
KEGG pathway cpsd00670
Organism: Chlamydia psittaci 01DC12 (Prokaryotes > Bacteria > Chlamydiota > Chlamydia)
Projected from a reference pathway through KEGG orthologs, so not all of it need apply to this organism.
Class: Metabolism > Metabolism of cofactors and vitamins

C1-unit interconversion, prokaryotes (module M00140, partly present)
(1) Tetrahydrofolate <=> 5,10-Methylenetetrahydrofolate. 5,10-Methylenetetrahydrofolate + Glycine + H2O <=> Tetrahydrofolate + L-Serine (R00945, EC 2.1.2.1). Catalysed by glycine hydroxymethyltransferase: glyA (BN356_2321).
(2) 5,10-Methylenetetrahydrofolate <=> 5,10-Methenyltetrahydrofolate. 5,10-Methylenetetrahydrofolate + NADP+ <=> 5,10-Methenyltetrahydrofolate + NADPH (R01220, EC 1.5.1.5). Catalysed by methylenetetrahydrofolate dehydrogenase (NADP+) / methenyltetrahydrofolate cyclohydrolase: BN356_4441.
(3) 5,10-Methenyltetrahydrofolate <=> 10-Formyltetrahydrofolate. 5,10-Methenyltetrahydrofolate + H2O <=> 10-Formyltetrahydrofolate + H+ (R01655, EC 3.5.4.9). Catalysed by methylenetetrahydrofolate dehydrogenase (NADP+) / methenyltetrahydrofolate cyclohydrolase: BN356_4441.
(4) 10-Formyltetrahydrofolate <=> Tetrahydrofolate. Reaction R00943. No gene is listed for this step.

Further reactions
  Dihydrofolate <=> Tetrahydrofolate. Tetrahydrofolate + NAD+ <=> Dihydrofolate + NADH + H+ (R00936, EC 1.5.1.3). Catalysed by dihydrofolate reductase: folA (BN356_9881).
  Dihydrofolate <=> Tetrahydrofolate. Tetrahydrofolate + NADP+ <=> Dihydrofolate + NADPH + H+ (R00939, EC 1.5.1.3). Catalysed by dihydrofolate reductase: folA.
  Folinic acid => 5,10-Methenyltetrahydrofolate. ATP + Folinic acid + H+ <=> ADP + Orthophosphate + 5,10-Methenyltetrahydrofolate (R02301, EC 6.3.3.2). Catalysed by 5-formyltetrahydrofolate cyclo-ligase: BN356_9841.
  Folate => Tetrahydrofolate. Tetrahydrofolate + 2 NAD+ <=> Folate + 2 NADH + 2 H+ (R00937, EC 1.5.1.3). Catalysed by dihydrofolate reductase: folA.
  Folate => Tetrahydrofolate. Tetrahydrofolate + 2 NADP+ <=> Folate + 2 NADPH + 2 H+ (R00940, EC 1.5.1.3). Catalysed by dihydrofolate reductase: folA.
  Folate <=> Dihydrofolate. Dihydrofolate + NAD+ <=> Folate + NADH + H+ (R02235, EC 1.5.1.3). Catalysed by dihydrofolate reductase: folA.
  Folate <=> Dihydrofolate. Dihydrofolate + NADP+ <=> Folate + NADPH + H+ (R02236, EC 1.5.1.3). Catalysed by dihydrofolate reductase: folA.

Other genes on the map
  pdhD (BN356_9231): dihydrolipoamide dehydrogenase [K00382; EC 1.8.1.4]
  BN356_3561: putative glycine cleavage system H protein [K02437]
